Butanoate metabolism in an organism or community that the file does not name
Subsystem of iCbu641_GSM_model_Clostridium_sp_IBUN_13A (danielpgp1012/Systems-Biology), a genome-scale metabolic model of an organism or community that the file does not name. It holds 7 reactions and 11 genes.
The model file names no subsystems; reactions are grouped by the subsystem or pathway that their identifiers have in BiGG, VMH, KEGG or MetaCyc, so a group may be only a fragment of its pathway.

1. butyraldehyde:NAD+ oxidoreductase (CoA-acetylating) (R01172)
   H+ + NADH + Butanoyl-CoA → CoA + NAD+ + Butanal  (cytoplasm)
   Genes: CBU1556 or CBU1566 or CBU1595 or CBU1615
   KEGG R01172

2. rxn02527 (R03544)
   H+ + NADH + Butanal → NAD+ + 1-Butanol  (cytoplasm)
   KEGG R03544

3. rxn02528 (R03545)
   H+ + NADPH + Butanal → NADP+ + 1-Butanol  (cytoplasm)
   KEGG R03545

4. Butanoyl-CoA:orthophosphate butanoyltransferase (R01174)
   H+ + Orthophosphate + Butanoyl-CoA ⇌ CoA + Butanoylphosphate  (cytoplasm)
   Genes: CBU4519 or CBU4539
   KEGG R01174

5. ATP:butyrate 1-phosphotransferase (R01688)
   ADP + Butanoylphosphate → ATP + H+ + Butanoic acid  (cytoplasm)
   Genes: CBU4903
   KEGG R01688

6. Butanoyl-CoA:acetate CoA-transferase (R01179)
   Acetate + Butanoyl-CoA → Acetyl-CoA + Butanoic acid  (cytoplasm)
   Genes: CBU1904 or CBU3469 or CBU3486
   KEGG R01179 Closed in the default model.

7. 4-Hydroxybutanoate:NAD+ oxidoreductase (R01644)
   NAD+ + 4-Hydroxybutanoic acid ⇌ H+ + NADH + Succinate semialdehyde  (cytoplasm)
   Genes: CBU2296
   KEGG R01644